One subsystem of AGORA2 Staphylococcus aureus M0628, a genome-scale metabolic model of Staphylococcus aureus M0628, version 2.01: 17 reactions and 16 genes.

- ATP + 5-Phospho-alpha-D-ribose 1-diphosphate => Diphosphate + 1-(5-Phosphoribosyl)-ATP in the cytosol. ATP phosphoribosyltransferase (EC 2.4.2.17), encoded by 1158461.3.2144_2.peg.
- H2O + 1-(5-Phosphoribosyl)-ATP => H+ + Diphosphate + 1-(5-Phosphoribosyl)-AMP in the cytosol. phosphoribosyl-ATP pyrophosphatase (EC 3.6.1.31), encoded by 1158461.3.2136_5_4.peg.
- H2O + 1-(5-Phosphoribosyl)-AMP => 1-(5-Phosphoribosyl)-5-[(5-phosphoribosylamino)methylideneamino]imidazole-4-carboxamide in the cytosol. phosphoribosyl-AMP cyclohydrolase (EC 3.5.4.19), encoded by 1158461.3.2136_5_4.peg.
- 1-(5-Phosphoribosyl)-5-[(5-phosphoribosylamino)methylideneamino]imidazole-4-carboxamide <=> 5-[(5-phospho-1-deoxyribulos-1-ylamino)methylideneamino]-1-(5-phosphoribosyl)imidazole-4-carboxamide in the cytosol. 1-(5-phosphoribosyl)-5-[(5-phosphoribosylamino)methylideneamino)imidazole-4-carboxamide isomerase (EC 5.3.1.16), encoded by 1158461.3.2138_6.peg.
- L-glutamine + 5-[(5-phospho-1-deoxyribulos-1-ylamino)methylideneamino]-1-(5-phosphoribosyl)imidazole-4-carboxamide => 5-Amino-1-(5-Phospho-D-ribosyl)imidazole-4-carboxamide + D-erythro-1-(Imidazol-4-yl)glycerol 3-phosphate + L-glutamate + H+ in the cytosol. Imidazole-glycerol-3-phosphate synthase (EC 2.4.2.-), encoded by 1158461.3.2139_7.peg.
- D-erythro-1-(Imidazol-4-yl)glycerol 3-phosphate => H2O + 3-(Imidazol-4-yl)-2-oxopropyl phosphate in the cytosol. imidazoleglycerol-phosphate dehydratase (EC 4.2.1.19), encoded by 1158461.3.2140_8.peg.
- 2-Oxoglutarate + L-Histidinol phosphate <=> L-glutamate + 3-(Imidazol-4-yl)-2-oxopropyl phosphate in the cytosol. Histidinol-phosphate aminotransferase (EC 2.6.1.9), encoded by U5C_RS05215 and U5C_RS14725.
- H2O + L-Histidinol phosphate => L-Histidinol + phosphate in the cytosol. histidinol-phosphatase (EC 3.1.3.15), no gene assigned.
- H2O + L-Histidinol + 2 NAD+ => 3 H+ + L-histidine + 2 NADH in the cytosol. histidinol dehydrogenase (EC 1.1.1.23), encoded by 1158461.3.2142_15.peg.
- L-histidine => Ammonium + Urocanate in the cytosol. Histidase (EC 4.3.1.3), encoded by U5C_RS14940.
- H2O + Urocanate => 4-Imidazolone-5-propanoate in the cytosol. Urocanase (EC 4.2.1.49), encoded by U5C_RS13025.
- 4-Imidazolone-5-propanoate + H2O => N-Formimidoyl-L-glutamate + H+ in the cytosol. Imidazolonepropionase (EC 3.5.2.7), encoded by U5C_RS13020.
- N-Formimidoyl-L-glutamate + H2O + H+ => Formamide + L-glutamate in the cytosol. formimidoylglutamase (EC 3.5.3.8), encoded by U5C_RS13040.
- L-Histidinol + NAD+ <=> H+ + L-Histidinal + NADH in the cytosol. L-histidinol:NAD+ oxidoreductase, encoded by U5C_RS14730.
- H2O + L-Histidinal + NAD+ => 2 H+ + L-histidine + NADH in the cytosol. L-histidinal:NAD+ oxidoreductase, encoded by U5C_RS14730.
- H2O + imidazole-4-acetaldehyde + NAD+ => 2 H+ + imidazol-4-ylacetate + NADH in the cytosol. Imidazole Acetaldeyde Dehydrogenase (EC 1.2.1.3), encoded by U5C_RS12010 or U5C_RS11125.
- H2O + Indole-3-acetamide => indole-3-acetate + Ammonium in the cytosol. iad[c] amidohydrolase (EC 3.5.1.4), encoded by U5C_RS11560.

Subsystem: Histidine metabolism